A KEGG organism pathway
Organism: Leptolyngbya sp. O-77 (Prokaryotes > Bacteria > Cyanobacteriota > Leptolyngbya)
Genes are placed on KEGG's reference pathway by orthology. The organism may not use every step.

## Reaction sequence 1
(1) D-Fructose 6-phosphate => D-Glucosamine 6-phosphate. L-Glutamine + D-Fructose 6-phosphate <=> L-Glutamate + D-Glucosamine 6-phosphate (R00768, EC 2.6.1.16). Catalysed by glutamine---fructose-6-phosphate transaminase (isomerizing): glmS (O77CONTIG1_01342).
(2) D-Glucosamine 6-phosphate => alpha-D-Glucosamine 1-phosphate. alpha-D-Glucosamine 1-phosphate <=> D-Glucosamine 6-phosphate (R02060, EC 5.4.2.10). Catalysed by phosphoglucosamine mutase: glmM (O77CONTIG1_00281).
(3) alpha-D-Glucosamine 1-phosphate => N-Acetyl-alpha-D-glucosamine 1-phosphate. Acetyl-CoA + alpha-D-Glucosamine 1-phosphate <=> CoA + N-Acetyl-alpha-D-glucosamine 1-phosphate (R05332, EC 2.3.1.157). Catalysed by bifunctional UDP-N-acetylglucosamine pyrophosphorylase / glucosamine-1-phosphate N-acetyltransferase: glmU (O77CONTIG1_01433).
(4) N-Acetyl-alpha-D-glucosamine 1-phosphate => UDP-N-acetyl-alpha-D-glucosamine. UTP + N-Acetyl-alpha-D-glucosamine 1-phosphate <=> Diphosphate + UDP-N-acetyl-alpha-D-glucosamine (R00416, EC 2.7.7.23). Catalysed by bifunctional UDP-N-acetylglucosamine pyrophosphorylase / glucosamine-1-phosphate N-acetyltransferase: glmU.
(5) UDP-N-acetyl-alpha-D-glucosamine => UDP-N-acetyl-3-(1-carboxyvinyl)-D-glucosamine. Phosphoenolpyruvate + UDP-N-acetyl-alpha-D-glucosamine <=> UDP-N-acetyl-3-(1-carboxyvinyl)-D-glucosamine + Orthophosphate (R00660, EC 2.5.1.7). Catalysed by UDP-N-acetylglucosamine 1-carboxyvinyltransferase: murAA (O77CONTIG1_03321).
(6) UDP-N-acetyl-3-(1-carboxyvinyl)-D-glucosamine => UDP-N-acetylmuramate. UDP-N-acetylmuramate + NAD+ <=> UDP-N-acetyl-3-(1-carboxyvinyl)-D-glucosamine + NADH + H+ (R03191, EC 1.3.1.98). Catalysed by UDP-N-acetylmuramate dehydrogenase: murB (O77CONTIG1_01257). Alternatively: UDP-N-acetylmuramate + NADP+ <=> UDP-N-acetyl-3-(1-carboxyvinyl)-D-glucosamine + NADPH + H+ (R03192, EC 1.3.1.98). Catalysed by UDP-N-acetylmuramate dehydrogenase: murB.

## Reaction sequence 2
(1) D-Ribulose 5-phosphate => D-Arabinose 5-phosphate. D-Arabinose 5-phosphate <=> D-Ribulose 5-phosphate (R01530, EC 5.3.1.13). Catalysed by arabinose-5-phosphate isomerase: kdsD (O77CONTIG1_03826).
(2) D-Arabinose 5-phosphate => 3-Deoxy-D-manno-octulosonate 8-phosphate. 3-Deoxy-D-manno-octulosonate 8-phosphate + Orthophosphate <=> Phosphoenolpyruvate + D-Arabinose 5-phosphate + H2O (R03254, EC 2.5.1.55). Catalysed by 2-dehydro-3-deoxyphosphooctonate aldolase (KDO 8-P synthase): kdsA (O77CONTIG1_03829).
(3) 3-Deoxy-D-manno-octulosonate 8-phosphate => 3-Deoxy-D-manno-octulosonate. 3-Deoxy-D-manno-octulosonate 8-phosphate + H2O <=> 3-Deoxy-D-manno-octulosonate + Orthophosphate (R03350, EC 3.1.3.45). Catalysed by 3-deoxy-D-manno-octulosonate 8-phosphate phosphatase (KDO 8-P phosphatase): kdsC (O77CONTIG1_03831).
(4) 3-Deoxy-D-manno-octulosonate => CMP-3-deoxy-D-manno-octulosonate. CTP + 3-Deoxy-D-manno-octulosonate <=> Diphosphate + CMP-3-deoxy-D-manno-octulosonate (R03351, EC 2.7.7.38). Catalysed by 3-deoxy-manno-octulosonate cytidylyltransferase (CMP-KDO synthetase): kdsB (O77CONTIG1_03827).

## Reaction sequence 3
(1) alpha-D-Glucose => alpha-D-Glucose 6-phosphate. ATP + alpha-D-Glucose <=> ADP + alpha-D-Glucose 6-phosphate (R01786, EC 2.7.1.2). Catalysed by glucokinase: glk (O77CONTIG1_00529); glucokinase: glkA (O77CONTIG1_04604). Alternatively: Polyphosphate + alpha-D-Glucose <=> Polyphosphate + alpha-D-Glucose 6-phosphate (R02189, EC 2.7.1.63). Catalysed by polyphosphate glucokinase: ppgK (O77CONTIG1_03761).
(2) alpha-D-Glucose 6-phosphate => D-Glucose 1-phosphate. D-Glucose 1-phosphate <=> alpha-D-Glucose 6-phosphate (R00959, EC 5.4.2.2). Catalysed by phosphoglucomutase: pgm (O77CONTIG1_04851).
(3) D-Glucose 1-phosphate => UDP-glucose. UTP + D-Glucose 1-phosphate <=> Diphosphate + UDP-glucose (R00289, EC 2.7.7.9). Catalysed by UTP---glucose-1-phosphate uridylyltransferase: hddC_1 (O77CONTIG1_00862).

## Reaction sequence 4
(1) D-Glucose 1-phosphate => dTDP-glucose. dTTP + D-Glucose 1-phosphate <=> Diphosphate + dTDP-glucose (R02328, EC 2.7.7.24). Catalysed by glucose-1-phosphate thymidylyltransferase: rmlA2 (O77CONTIG1_01337), O77CONTIG1_02117, rmlA (O77CONTIG1_04254).
(2) dTDP-glucose => dTDP-4-oxo-6-deoxy-D-glucose. dTDP-glucose <=> dTDP-4-oxo-6-deoxy-D-glucose + H2O (R06513, EC 4.2.1.46). Catalysed by dTDP-glucose 4,6-dehydratase: rffG_1 (O77CONTIG1_01338), rffG_2 (O77CONTIG1_04255).
(3) dTDP-4-oxo-6-deoxy-D-glucose <=> dTDP-4-dehydro-beta-L-rhamnose (R06514, EC 5.1.3.13). Catalysed by dTDP-4-dehydrorhamnose 3,5-epimerase: rmlC_1 (O77CONTIG1_01335), rfbC (O77CONTIG1_01357), rmlC_2 (O77CONTIG1_04252).
(4) dTDP-4-dehydro-beta-L-rhamnose => dTDP-L-rhamnose. dTDP-L-rhamnose + NADP+ <=> dTDP-4-dehydro-beta-L-rhamnose + NADPH + H+ (R02777, EC 1.1.1.133). Catalysed by dTDP-4-dehydrorhamnose reductase: rmlD_1 (O77CONTIG1_01336), rfbD (O77CONTIG1_04253), rmlD_2 (O77CONTIG1_04881).

## Reaction sequence 5
(1) D-Fructose 6-phosphate <=> D-Mannose 6-phosphate. D-Mannose 6-phosphate <=> D-Fructose 6-phosphate (R00772, EC 5.3.1.8). Catalysed by mannose-6-phosphate isomerase: algA_1 (O77CONTIG1_00306).
(2) D-Mannose 6-phosphate <=> D-Mannose 1-phosphate (R01818, EC 5.4.2.8). Catalysed by mannose-1-phosphate guanylyltransferase / phosphomannomutase: hddC_2 (O77CONTIG1_04017).
(3) D-Mannose 1-phosphate => GDP-mannose. GTP + D-Mannose 1-phosphate <=> Diphosphate + GDP-mannose (R00885, EC 2.7.7.13). Catalysed by mannose-1-phosphate guanylyltransferase: hddC_1; mannose-1-phosphate guanylyltransferase: algA_2 (O77CONTIG1_02169); mannose-1-phosphate guanylyltransferase / phosphomannomutase: hddC_2.

## Reaction sequence 6
(1) GDP-mannose => GDP-4-dehydro-6-deoxy-D-mannose. GDP-mannose <=> GDP-4-dehydro-6-deoxy-D-mannose + H2O (R00888, EC 4.2.1.47). Catalysed by GDPmannose 4,6-dehydratase: gmd_1 (O77CONTIG1_00221), gmd_2 (O77CONTIG1_01366), gmd_3 (O77CONTIG1_01538).
(2) GDP-4-dehydro-6-deoxy-D-mannose => GDP-L-fucose. GDP-L-fucose + NADP+ <=> GDP-4-dehydro-6-deoxy-D-mannose + NADPH + H+ (R05692, EC 1.1.1.271). Catalysed by GDP-L-fucose synthase: fcl_1 (O77CONTIG1_01367), fcl_2 (O77CONTIG1_01539).

## Reaction sequence 7 (genes listed for only part of it)
(1) Sedoheptulose 7-phosphate => D-glycero-beta-D-manno-Heptose 7-phosphate. Reaction R05645. No gene is listed for this step.
(2) D-glycero-beta-D-manno-Heptose 7-phosphate => D-glycero-beta-D-manno-Heptose 1,7-bisphosphate. ATP + D-glycero-beta-D-manno-Heptose 7-phosphate <=> ADP + D-glycero-beta-D-manno-Heptose 1,7-bisphosphate (R05646, EC 2.7.1.167). Catalysed by D-glycero-beta-D-manno-heptose-7-phosphate kinase: hldE (O77CONTIG1_00722).
(3) D-glycero-beta-D-manno-Heptose 1,7-bisphosphate => D-glycero-beta-D-manno-Heptose 1-phosphate. D-glycero-beta-D-manno-Heptose 1,7-bisphosphate + H2O <=> D-glycero-beta-D-manno-Heptose 1-phosphate + Orthophosphate (R05647, EC 3.1.3.82). Catalysed by D-glycero-D-manno-heptose 1,7-bisphosphate phosphatase: gmhB (O77CONTIG1_02060).
(4) D-glycero-beta-D-manno-Heptose 1-phosphate => ADP-D-glycero-beta-D-manno-heptose. ATP + D-glycero-beta-D-manno-Heptose 1-phosphate <=> Diphosphate + ADP-D-glycero-beta-D-manno-heptose (R05644, EC 2.7.7.70). Catalysed by D-glycero-beta-D-manno-heptose 1-phosphate adenylyltransferase: O77CONTIG1_01131.
(5) ADP-D-glycero-beta-D-manno-heptose => ADP-L-glycero-beta-D-manno-heptose. Reaction R05176. No gene is listed for this step.

## Reaction sequence 8 (genes listed for only part of it)
(1) UDP-glucose => UDP-glucuronate. UDP-glucose + H2O + 2 NAD+ <=> UDP-glucuronate + 2 NADH + 2 H+ (R00286, EC 1.1.1.22). Catalysed by UDPglucose 6-dehydrogenase: tuaD (O77CONTIG1_02963).
(2) UDP-glucuronate => UDP-D-xylose. UDP-glucuronate <=> UDP-D-xylose + CO2 (R01384, EC 4.1.1.35). Catalysed by UDP-glucuronate decarboxylase: O77CONTIG1_02964.
(3) UDP-D-xylose <=> UDP-L-arabinose. Reaction R01473. No gene is listed for this step.

## Further reactions
- D-Glucose 1-phosphate => CDP-glucose. CTP + D-Glucose 1-phosphate <=> Diphosphate + CDP-glucose (R00956, EC 2.7.7.33). Catalysed by glucose-1-phosphate cytidylyltransferase: rfbF (O77CONTIG1_01354).
- D-glycero-alpha-D-manno-Heptose 1,7-bisphosphate => D-glycero-alpha-D-manno-Heptose 1-phosphate. D-glycero-alpha-D-manno-Heptose 1,7-bisphosphate + H2O <=> D-glycero-alpha-D-manno-Heptose 1-phosphate + Orthophosphate (R09771, EC 3.1.3.83). Catalysed by D-glycero-D-manno-heptose 1,7-bisphosphate phosphatase: gmhB.
- 1,6-Anhydro-N-acetyl-beta-muramate => N-Acetylmuramic acid 6-phosphate. ATP + 1,6-Anhydro-N-acetyl-beta-muramate + H2O <=> ADP + N-Acetylmuramic acid 6-phosphate (R12755, EC 2.7.1.170). Catalysed by anhydro-N-acetylmuramic acid kinase: anmK (O77CONTIG1_00392).
- UDP-N-acetyl-alpha-D-glucosamine <=> UDP-N-acetyl-D-mannosamine (R00420, EC 5.1.3.14). Catalysed by UDP-N-acetylglucosamine 2-epimerase (non-hydrolysing): mnaA (O77CONTIG1_01172).
- UDP-glucose <=> UDP-alpha-D-galactose (R00291, EC 5.1.3.2). Catalysed by UDP-glucose 4-epimerase: galE_1 (O77CONTIG1_00211).
- D-Glucose 1-phosphate => ADP-glucose. ATP + D-Glucose 1-phosphate <=> Diphosphate + ADP-glucose (R00948, EC 2.7.7.27). Catalysed by glucose-1-phosphate adenylyltransferase: glgC (O77CONTIG1_04292).
- alpha-D-Glucose 6-phosphate <=> D-Fructose 6-phosphate (R13199, EC 5.3.1.9). Catalysed by glucose-6-phosphate isomerase: pgi (O77CONTIG1_01121).
- UDP-glucose => UDP-6-sulfoquinovose. UDP-glucose + Sulfite <=> UDP-6-sulfoquinovose + H2O (R05775, EC 3.13.1.1). Catalysed by UDP-sulfoquinovose synthase: rfbB (O77CONTIG1_03860).
- D-Fructose => D-Fructose 6-phosphate. ATP + D-Fructose <=> ADP + D-Fructose 6-phosphate (R00760, EC 2.7.1.4). Catalysed by fructokinase: iolC (O77CONTIG1_04491).

Name of this pathway: Biosynthesis of nucleotide sugars - Leptolyngbya sp. O-77
KEGG pathway let01250
Class: Pathway map

## Modules complete in this genome
- CMP-KDO biosynthesis, ribulose-5P => CMP-KDO (M00063)
- UDP-Glc biosynthesis, Glc => UDP-Glc (M00549)
- dTDP-L-Rha biosynthesis, Glc-1P => dTDP-L-Rha (M00793)
- UDP-GlcNAc biosynthesis, prokaryotes, Fru-6P => UDP-GlcNAc (M00909)
- UDP-MurNAc biosynthesis, Fru-6P => UDP-MurNAc (M00995)
- GDP-L-Fuc biosynthesis, GDP-Man => GDP-L-Fuc (M01016)
- GDP-Man biosynthesis, Fru-6P => GDP-Man (M01000)
